A KEGG organism pathway
Organism: Corynebacterium accolens (Prokaryotes > Bacteria > Actinomycetota > Corynebacterium) (part 1 of 5)
Genes are placed on KEGG's reference pathway by orthology. The organism may not use every step.

[Reaction sequence 1]
1. Acetyl-CoA + Oxaloacetate <=> Citrate. Citrate + CoA <=> Acetyl-CoA + H2O + Oxaloacetate (R00351, EC 2.3.3.1, 2.3.3.5). Catalysed by citrate synthase: gltA2 (CACC_03875); 2-methylcitrate synthase: prpC2 (CACC_03030).
2. Citrate <=> Isocitrate. Citrate <=> cis-Aconitate + H2O (R01325, EC 4.2.1.3). Catalysed by aconitate hydratase: acn (CACC_06535). Then: Isocitrate <=> cis-Aconitate + H2O (R01900, EC 4.2.1.3). Catalysed by aconitate hydratase: acn. Alternatively: Citrate <=> Isocitrate (R01324, EC 4.2.1.3). Catalysed by aconitate hydratase: acn.
3. Isocitrate <=> 2-Oxoglutarate. Isocitrate + NADP+ <=> Oxalosuccinate + NADPH + H+ (R01899, EC 1.1.1.42). Catalysed by isocitrate dehydrogenase: icd (CACC_02920). Then: Oxalosuccinate <=> 2-Oxoglutarate + CO2 (R00268, EC 1.1.1.42). Catalysed by isocitrate dehydrogenase: icd. Alternatively: Isocitrate + NADP+ <=> 2-Oxoglutarate + CO2 + NADPH + H+ (R00267, EC 1.1.1.42). Catalysed by isocitrate dehydrogenase: icd.
4. 2-Oxoglutarate + Enzyme N6-(lipoyl)lysine => [Dihydrolipoyllysine-residue succinyltransferase] S-succinyldihydrolipoyllysine. 2-Oxoglutarate + Thiamin diphosphate <=> 3-Carboxy-1-hydroxypropyl-ThPP + CO2 (R00621, EC 1.2.4.2). Catalysed by multifunctional 2-oxoglutarate metabolism enzyme: odhA (CACC_04965). Then: 3-Carboxy-1-hydroxypropyl-ThPP + Enzyme N6-(lipoyl)lysine <=> [Dihydrolipoyllysine-residue succinyltransferase] S-succinyldihydrolipoyllysine + Thiamin diphosphate (R03316, EC 1.2.4.2). Catalysed by multifunctional 2-oxoglutarate metabolism enzyme: odhA. Alternatively: 2-Oxoglutarate + Enzyme N6-(lipoyl)lysine <=> [Dihydrolipoyllysine-residue succinyltransferase] S-succinyldihydrolipoyllysine + CO2 (R01700, EC 1.2.4.2). Catalysed by multifunctional 2-oxoglutarate metabolism enzyme: odhA.
5. [Dihydrolipoyllysine-residue succinyltransferase] S-succinyldihydrolipoyllysine => Succinyl-CoA + Enzyme N6-(dihydrolipoyl)lysine. Succinyl-CoA + Enzyme N6-(dihydrolipoyl)lysine <=> CoA + [Dihydrolipoyllysine-residue succinyltransferase] S-succinyldihydrolipoyllysine (R02570, EC 2.3.1.61). Catalysed by multifunctional 2-oxoglutarate metabolism enzyme: odhA.
6. Enzyme N6-(dihydrolipoyl)lysine <=> Enzyme N6-(lipoyl)lysine. Enzyme N6-(dihydrolipoyl)lysine + NAD+ <=> Enzyme N6-(lipoyl)lysine + NADH + H+ (R07618, EC 1.8.1.4). Catalysed by dihydrolipoyl dehydrogenase: lpd1 (CACC_01355), lpd2 (CACC_01460).
7. Succinyl-CoA <=> Succinate. Succinyl-CoA + Acetate <=> Acetyl-CoA + Succinate (R10343, EC 2.8.3.18). Catalysed by succinyl-CoA:acetate CoA-transferase: cat1 (CACC_09835).
8. Succinate <=> Fumarate. Quinone + Succinate <=> Hydroquinone + Fumarate (R02164, EC 1.3.5.1). Catalysed by succinate dehydrogenase flavoprotein subunit: frdA1 (CACC_01370); succinate dehydrogenase iron-sulfur subunit: frdB1 (CACC_01375), frdB2 (CACC_01505); succinate dehydrogenase cytochrome b subunit: CACC_01365.
9. Fumarate <=> (S)-Malate. (S)-Malate <=> Fumarate + H2O (R01082, EC 4.2.1.2). Catalysed by fumarate hydratase, class II: fumC (CACC_04665).
10. (S)-Malate <=> Oxaloacetate. (S)-Malate + NAD+ <=> Oxaloacetate + NADH + H+ (R00342, EC 1.1.1.37). Catalysed by malate dehydrogenase: mdh (CACC_09275). Alternatively: (S)-Malate + Quinone <=> Oxaloacetate + Hydroquinone (R00361, EC 1.1.5.4). Catalysed by malate dehydrogenase (quinone): mqo (CACC_07645).

[Reaction sequence 2 (genes listed for only part of it)]
1. GTP <=> Formamidopyrimidine nucleoside triphosphate. GTP + H2O <=> Formamidopyrimidine nucleoside triphosphate (R00428, EC 3.5.4.16). Catalysed by GTP cyclohydrolase IA: folE (CACC_10285).
2. Formamidopyrimidine nucleoside triphosphate <=> 2,5-Diaminopyrimidine nucleoside triphosphate. Formamidopyrimidine nucleoside triphosphate + H2O <=> 2,5-Diaminopyrimidine nucleoside triphosphate + Formate (R05046, EC 3.5.4.16). Catalysed by GTP cyclohydrolase IA: folE.
3. 2,5-Diaminopyrimidine nucleoside triphosphate <=> 2,5-Diamino-6-(5'-triphosphoryl-3',4'-trihydroxy-2'-oxopentyl)-amino-4-oxopyrimidine (R05048, EC 3.5.4.16). Catalysed by GTP cyclohydrolase IA: folE.
4. 2,5-Diamino-6-(5'-triphosphoryl-3',4'-trihydroxy-2'-oxopentyl)-amino-4-oxopyrimidine <=> 7,8-Dihydroneopterin 3'-triphosphate. 7,8-Dihydroneopterin 3'-triphosphate + H2O <=> 2,5-Diamino-6-(5'-triphosphoryl-3',4'-trihydroxy-2'-oxopentyl)-amino-4-oxopyrimidine (R04639, EC 3.5.4.16). Catalysed by GTP cyclohydrolase IA: folE.
5. 7,8-Dihydroneopterin 3'-triphosphate <=> Dihydroneopterin phosphate. Reaction R04638. No gene is listed for this step.
6. Dihydroneopterin phosphate <=> 7,8-Dihydroneopterin. Reaction R04621. No gene is listed for this step.
Alternative to steps 5-6: 7,8-Dihydroneopterin 3'-triphosphate <=> 7,8-Dihydroneopterin. 7,8-Dihydroneopterin 3'-triphosphate + 3 H2O <=> 7,8-Dihydroneopterin + 3 Orthophosphate (R04620, EC 3.1.3.1). Catalysed by alkaline phosphatase: phoA (CACC_11540).
7. 7,8-Dihydroneopterin <=> 6-(Hydroxymethyl)-7,8-dihydropterin. 7,8-Dihydroneopterin <=> Glycolaldehyde + 6-(Hydroxymethyl)-7,8-dihydropterin (R03504, EC 4.1.2.25). Catalysed by 7,8-dihydroneopterin aldolase/epimerase/oxygenase: folB (CACC_10275).
8. 6-(Hydroxymethyl)-7,8-dihydropterin <=> 6-Hydroxymethyl-7,8-dihydropterin diphosphate. ATP + 6-(Hydroxymethyl)-7,8-dihydropterin <=> AMP + 6-Hydroxymethyl-7,8-dihydropterin diphosphate (R03503, EC 2.7.6.3). Catalysed by 2-amino-4-hydroxy-6-hydroxymethyldihydropteridine diphosphokinase: folK (CACC_10270).
9. From the product of step 7: 6-(Hydroxymethyl)-7,8-dihydropterin <=> Dihydropteroate. 6-(Hydroxymethyl)-7,8-dihydropterin + 4-Aminobenzoate <=> Dihydropteroate + H2O (R03066, EC 2.5.1.15). Catalysed by dihydropteroate synthase: folP1 (CACC_04905), folP2 (CACC_10280).
10. From the product of step 8: 6-Hydroxymethyl-7,8-dihydropterin diphosphate <=> Dihydropteroate. 6-Hydroxymethyl-7,8-dihydropterin diphosphate + 4-Aminobenzoate <=> Diphosphate + Dihydropteroate (R03067, EC 2.5.1.15). Catalysed by dihydropteroate synthase: folP1, folP2.
11. Dihydropteroate <=> Dihydrofolate. ATP + Dihydropteroate + L-Glutamate <=> ADP + Orthophosphate + Dihydrofolate (R02237, EC 6.3.2.12, 6.3.2.17). Catalysed by dihydrofolate synthase / folylpolyglutamate synthase: fgs (CACC_09255).
12. Dihydrofolate <=> Tetrahydrofolate. Tetrahydrofolate + NAD+ <=> Dihydrofolate + NADH + H+ (R00936, EC 1.5.1.3). Catalysed by dihydrofolate reductase: folA (CACC_04010). Alternatively: Tetrahydrofolate + NADP+ <=> Dihydrofolate + NADPH + H+ (R00939, EC 1.5.1.3). Catalysed by dihydrofolate reductase: folA.

[Reaction sequence 3]
1. 5-Phospho-alpha-D-ribose 1-diphosphate + L-Glutamine <=> 5-Phosphoribosylamine. 5-Phosphoribosylamine + Diphosphate + L-Glutamate <=> L-Glutamine + 5-Phospho-alpha-D-ribose 1-diphosphate + H2O (R01072, EC 2.4.2.14). Catalysed by amidophosphoribosyltransferase: purF (CACC_09910).
2. 5-Phosphoribosylamine <=> 5'-Phosphoribosylglycinamide. ATP + 5-Phosphoribosylamine + Glycine <=> ADP + Orthophosphate + 5'-Phosphoribosylglycinamide (R04144, EC 6.3.4.13). Catalysed by phosphoribosylamine---glycine ligase: purD (CACC_10035).
3. 5'-Phosphoribosylglycinamide <=> 5'-Phosphoribosyl-N-formylglycinamide. 10-Formyltetrahydrofolate + 5'-Phosphoribosylglycinamide <=> Tetrahydrofolate + 5'-Phosphoribosyl-N-formylglycinamide (R04325, EC 2.1.2.2). Catalysed by phosphoribosylglycinamide formyltransferase 1: purN (CACC_04085). Alternatively: Formate + ATP + 5'-Phosphoribosylglycinamide <=> ADP + Orthophosphate + 5'-Phosphoribosyl-N-formylglycinamide (R06974, EC 6.3.1.21). Catalysed by phosphoribosylglycinamide formyltransferase 2: purT (CACC_10510).
4. 5'-Phosphoribosyl-N-formylglycinamide <=> 2-(Formamido)-N1-(5'-phosphoribosyl)acetamidine. ATP + 5'-Phosphoribosyl-N-formylglycinamide + L-Glutamine + H2O <=> ADP + Orthophosphate + 2-(Formamido)-N1-(5'-phosphoribosyl)acetamidine + L-Glutamate (R04463, EC 6.3.5.3). Catalysed by phosphoribosylformylglycinamidine synthase subunit PurS: CACC_10000; phosphoribosylformylglycinamidine synthase subunit PurQ / glutaminase: purQ (CACC_09995); phosphoribosylformylglycinamidine synthase subunit PurL: purL (CACC_09990).
5. 2-(Formamido)-N1-(5'-phosphoribosyl)acetamidine <=> Aminoimidazole ribotide. ATP + 2-(Formamido)-N1-(5'-phosphoribosyl)acetamidine <=> ADP + Orthophosphate + Aminoimidazole ribotide (R04208, EC 6.3.3.1). Catalysed by phosphoribosylformylglycinamidine cyclo-ligase: purM (CACC_09905).
6. Aminoimidazole ribotide <=> 5-Carboxyamino-1-(5-phospho-D-ribosyl)imidazole. ATP + Aminoimidazole ribotide + HCO3- <=> ADP + Orthophosphate + 5-Carboxyamino-1-(5-phospho-D-ribosyl)imidazole (R07404, EC 6.3.4.18). Catalysed by 5-(carboxyamino)imidazole ribonucleotide synthase: purK (CACC_03170).
7. 5-Carboxyamino-1-(5-phospho-D-ribosyl)imidazole <=> 1-(5-Phospho-D-ribosyl)-5-amino-4-imidazolecarboxylate (R07405, EC 5.4.99.18). Catalysed by 5-(carboxyamino)imidazole ribonucleotide mutase: purE (CACC_03175).
8. 1-(5-Phospho-D-ribosyl)-5-amino-4-imidazolecarboxylate <=> 1-(5'-Phosphoribosyl)-5-amino-4-(N-succinocarboxamide)-imidazole. ATP + 1-(5-Phospho-D-ribosyl)-5-amino-4-imidazolecarboxylate + L-Aspartate <=> ADP + Orthophosphate + 1-(5'-Phosphoribosyl)-5-amino-4-(N-succinocarboxamide)-imidazole (R04591, EC 6.3.2.6). Catalysed by phosphoribosylaminoimidazole-succinocarboxamide synthase: purC (CACC_10025).
9. 1-(5'-Phosphoribosyl)-5-amino-4-(N-succinocarboxamide)-imidazole <=> 1-(5'-Phosphoribosyl)-5-amino-4-imidazolecarboxamide. 1-(5'-Phosphoribosyl)-5-amino-4-(N-succinocarboxamide)-imidazole <=> Fumarate + 1-(5'-Phosphoribosyl)-5-amino-4-imidazolecarboxamide (R04559, EC 4.3.2.2). Catalysed by adenylosuccinate lyase: purB (CACC_10030).
10. 1-(5'-Phosphoribosyl)-5-amino-4-imidazolecarboxamide <=> 1-(5'-Phosphoribosyl)-5-formamido-4-imidazolecarboxamide. 10-Formyltetrahydrofolate + 1-(5'-Phosphoribosyl)-5-amino-4-imidazolecarboxamide <=> Tetrahydrofolate + 1-(5'-Phosphoribosyl)-5-formamido-4-imidazolecarboxamide (R04560, EC 2.1.2.3). Catalysed by phosphoribosylaminoimidazolecarboxamide formyltransferase / IMP cyclohydrolase: purH (CACC_04090).
11. 1-(5'-Phosphoribosyl)-5-formamido-4-imidazolecarboxamide <=> IMP. IMP + H2O <=> 1-(5'-Phosphoribosyl)-5-formamido-4-imidazolecarboxamide (R01127, EC 3.5.4.10). Catalysed by phosphoribosylaminoimidazolecarboxamide formyltransferase / IMP cyclohydrolase: purH.

[Reaction sequence 4]
1. beta-D-Glucose 6-phosphate <=> D-Glucono-1,5-lactone 6-phosphate. beta-D-Glucose 6-phosphate + NADP+ <=> D-Glucono-1,5-lactone 6-phosphate + NADPH + H+ (R02736, EC 1.1.1.363, 1.1.1.49). Catalysed by glucose-6-phosphate 1-dehydrogenase: zwf (CACC_06665). Alternatively: beta-D-Glucose 6-phosphate + NAD+ <=> D-Glucono-1,5-lactone 6-phosphate + NADH + H+ (R10907, EC 1.1.1.363). Catalysed by glucose-6-phosphate 1-dehydrogenase: zwf.
2. D-Glucono-1,5-lactone 6-phosphate <=> 6-Phospho-D-gluconate. D-Glucono-1,5-lactone 6-phosphate + H2O <=> 6-Phospho-D-gluconate (R02035, EC 3.1.1.31). Catalysed by 6-phosphogluconolactonase: pgl (CACC_06675).
3. 6-Phospho-D-gluconate <=> D-Ribulose 5-phosphate. 6-Phospho-D-gluconate + NADP+ <=> D-Ribulose 5-phosphate + CO2 + NADPH + H+ (R01528, EC 1.1.1.44). Catalysed by 6-phosphogluconate dehydrogenase: gndA (CACC_06270). Alternatively: 6-Phospho-D-gluconate + NAD+ <=> D-Ribulose 5-phosphate + CO2 + NADH + H+ (R10221, EC 1.1.1.343). Catalysed by 6-phosphogluconate dehydrogenase: gndA.
4. D-Ribulose 5-phosphate <=> D-Xylulose 5-phosphate (R01529, EC 5.1.3.1). Catalysed by ribulose-phosphate 3-epimerase: rpe (CACC_06750).
5. From the product of step 3: D-Ribulose 5-phosphate <=> D-Ribose 5-phosphate. D-Ribose 5-phosphate <=> D-Ribulose 5-phosphate (R01056, EC 5.3.1.6). Catalysed by ribose 5-phosphate isomerase B: rpiB (CACC_09355).
6. D-Ribose 5-phosphate + D-Xylulose 5-phosphate <=> Sedoheptulose 7-phosphate + D-Glyceraldehyde 3-phosphate. Sedoheptulose 7-phosphate + D-Glyceraldehyde 3-phosphate <=> D-Ribose 5-phosphate + D-Xylulose 5-phosphate (R01641, EC 2.2.1.1). Catalysed by transketolase: tkt (CACC_06655).
7. Sedoheptulose 7-phosphate + D-Glyceraldehyde 3-phosphate <=> D-Erythrose 4-phosphate + D-Fructose 6-phosphate (R08575, EC 2.2.1.2). Catalysed by transaldolase: tal (CACC_06660).
8. D-Erythrose 4-phosphate + D-Xylulose 5-phosphate <=> D-Fructose 6-phosphate + D-Glyceraldehyde 3-phosphate. D-Fructose 6-phosphate + D-Glyceraldehyde 3-phosphate <=> D-Erythrose 4-phosphate + D-Xylulose 5-phosphate (R01067, EC 2.2.1.1). Catalysed by transketolase: tkt.
9. D-Fructose 6-phosphate <=> alpha-D-Glucose 6-phosphate. alpha-D-Glucose 6-phosphate <=> D-Fructose 6-phosphate (R13199, EC 5.3.1.9). Catalysed by glucose-6-phosphate isomerase: pgi (CACC_04050).
10. alpha-D-Glucose 6-phosphate <=> beta-D-Glucose 6-phosphate (R02739, EC 5.3.1.9). Catalysed by glucose-6-phosphate isomerase: pgi.

[Reaction sequence 5]
1. Pyruvate <=> (S)-2-Acetolactate. (S)-2-Acetolactate + CO2 <=> 2 Pyruvate (R00226, EC 2.2.1.6). Catalysed by acetolactate synthase I/II/III large subunit: ilvG (CACC_00545), ilvB (CACC_05555); acetolactate synthase I/III small subunit: ilvH (CACC_05560).
2. (S)-2-Acetolactate <=> 3-Hydroxy-3-methyl-2-oxobutanoic acid (R05071, EC 1.1.1.86). Catalysed by ketol-acid reductoisomerase: ilvC (CACC_05565).
3. 3-Hydroxy-3-methyl-2-oxobutanoic acid => (R)-2,3-Dihydroxy-3-methylbutanoate. (R)-2,3-Dihydroxy-3-methylbutanoate + NADP+ <=> 3-Hydroxy-3-methyl-2-oxobutanoic acid + NADPH + H+ (R04440, EC 1.1.1.86). Catalysed by ketol-acid reductoisomerase: ilvC.
Alternative to steps 2-3: (S)-2-Acetolactate => (R)-2,3-Dihydroxy-3-methylbutanoate. (R)-2,3-Dihydroxy-3-methylbutanoate + NADP+ <=> (S)-2-Acetolactate + NADPH + H+ (R04439, EC 1.1.1.86). Catalysed by ketol-acid reductoisomerase: ilvC.
4. (R)-2,3-Dihydroxy-3-methylbutanoate <=> 3-Methyl-2-oxobutanoic acid. (R)-2,3-Dihydroxy-3-methylbutanoate <=> 3-Methyl-2-oxobutanoic acid + H2O (R04441, EC 4.2.1.9). Catalysed by dihydroxy-acid dehydratase: ilvD (CACC_05545).
5. 3-Methyl-2-oxobutanoic acid <=> L-Valine. L-Valine + 2-Oxoglutarate <=> 3-Methyl-2-oxobutanoic acid + L-Glutamate (R01214, EC 2.6.1.42). Catalysed by branched-chain amino acid aminotransferase: ilvE (CACC_08380).
6. New starting compound: 2-Oxobutanoate <=> (S)-2-Aceto-2-hydroxybutanoate. Pyruvate + 2-Oxobutanoate <=> (S)-2-Aceto-2-hydroxybutanoate + CO2 (R08648, EC 2.2.1.6). Catalysed by acetolactate synthase I/II/III large subunit: ilvG, ilvB; acetolactate synthase I/III small subunit: ilvH.
7. (S)-2-Aceto-2-hydroxybutanoate <=> (R)-3-Hydroxy-3-methyl-2-oxopentanoate (R05069, EC 1.1.1.86). Catalysed by ketol-acid reductoisomerase: ilvC.
8. (R)-3-Hydroxy-3-methyl-2-oxopentanoate => (R)-2,3-Dihydroxy-3-methylpentanoate. (R)-2,3-Dihydroxy-3-methylpentanoate + NADP+ <=> (R)-3-Hydroxy-3-methyl-2-oxopentanoate + NADPH + H+ (R05068, EC 1.1.1.86). Catalysed by ketol-acid reductoisomerase: ilvC.
9. (R)-2,3-Dihydroxy-3-methylpentanoate <=> (S)-3-Methyl-2-oxopentanoic acid. (R)-2,3-Dihydroxy-3-methylpentanoate <=> (S)-3-Methyl-2-oxopentanoic acid + H2O (R05070, EC 4.2.1.9). Catalysed by dihydroxy-acid dehydratase: ilvD.
10. (S)-3-Methyl-2-oxopentanoic acid <=> L-Isoleucine. L-Isoleucine + 2-Oxoglutarate <=> (S)-3-Methyl-2-oxopentanoic acid + L-Glutamate (R02199, EC 2.6.1.42). Catalysed by branched-chain amino acid aminotransferase: ilvE.

[Reaction sequence 6]
1. alpha-D-Glucose <=> alpha-D-Glucose 6-phosphate. ATP + alpha-D-Glucose <=> ADP + alpha-D-Glucose 6-phosphate (R01786, EC 2.7.1.2). Catalysed by glucokinase: glkA1 (CACC_08310), glkA2 (CACC_10935). Alternatively: Polyphosphate + alpha-D-Glucose <=> Polyphosphate + alpha-D-Glucose 6-phosphate (R02189, EC 2.7.1.63). Catalysed by polyphosphate glucokinase: ppgK (CACC_07215).
2. alpha-D-Glucose 6-phosphate <=> D-Fructose 6-phosphate. Reaction R13199 (pgi), as in step 9 of reaction sequence 4.
3. D-Fructose 6-phosphate <=> D-Fructose 1,6-bisphosphate. ATP + D-Fructose 6-phosphate <=> ADP + D-Fructose 1,6-bisphosphate (R00756, EC 2.7.1.11). Catalysed by ATP-dependent phosphofructokinase / diphosphate-dependent phosphofructokinase: pfkA (CACC_05480).
4. D-Fructose 1,6-bisphosphate <=> Glycerone phosphate + D-Glyceraldehyde 3-phosphate (R01068, EC 4.1.2.13). Catalysed by fructose-bisphosphate aldolase, class II: fba (CACC_10550).
5. Glycerone phosphate <=> D-Glyceraldehyde 3-phosphate. D-Glyceraldehyde 3-phosphate <=> Glycerone phosphate (R01015, EC 5.3.1.1). Catalysed by triosephosphate isomerase (TIM): tpiA (CACC_06685).
6. D-Glyceraldehyde 3-phosphate <=> 3-Phospho-D-glyceroyl phosphate. D-Glyceraldehyde 3-phosphate + Orthophosphate + NAD+ <=> 3-Phospho-D-glyceroyl phosphate + NADH + H+ (R01061, EC 1.2.1.12). Catalysed by glyceraldehyde 3-phosphate dehydrogenase (phosphorylating): gap1 (CACC_04390), gap2 (CACC_06695).
7. 3-Phospho-D-glyceroyl phosphate <=> 3-Phospho-D-glycerate. ATP + 3-Phospho-D-glycerate <=> ADP + 3-Phospho-D-glyceroyl phosphate (R01512, EC 2.7.2.3). Catalysed by phosphoglycerate kinase: pgk (CACC_06690).
8. 3-Phospho-D-glycerate <=> 2-Phospho-D-glycerate. 2-Phospho-D-glycerate <=> 3-Phospho-D-glycerate (R01518, EC 5.4.2.11). Catalysed by 2,3-bisphosphoglycerate-dependent phosphoglycerate mutase: gpmA (CACC_01730).
9. 2-Phospho-D-glycerate <=> Phosphoenolpyruvate. 2-Phospho-D-glycerate <=> Phosphoenolpyruvate + H2O (R00658, EC 4.2.1.11). Catalysed by enolase 1/2/3: eno (CACC_04545).
10. Phosphoenolpyruvate <=> Pyruvate. ATP + Pyruvate <=> ADP + Phosphoenolpyruvate (R00200, EC 2.7.1.40). Catalysed by pyruvate kinase: pyk (CACC_07935).

[Reaction sequence 7]
1. 5-Phospho-alpha-D-ribose 1-diphosphate <=> 1-(5-Phospho-D-ribosyl)-ATP. 1-(5-Phospho-D-ribosyl)-ATP + Diphosphate <=> ATP + 5-Phospho-alpha-D-ribose 1-diphosphate (R01071, EC 2.4.2.17). Catalysed by ATP phosphoribosyltransferase: hisG (CACC_06440).
2. 1-(5-Phospho-D-ribosyl)-ATP <=> Phosphoribosyl-AMP. 1-(5-Phospho-D-ribosyl)-ATP + H2O <=> Phosphoribosyl-AMP + Diphosphate (R04035, EC 3.6.1.31). Catalysed by phosphoribosyl-ATP pyrophosphohydrolase: hisE (CACC_06445).
3. Phosphoribosyl-AMP <=> 5-(5-Phospho-D-ribosylaminoformimino)-1-(5-phosphoribosyl)-imidazole-4-carboxamide. Phosphoribosyl-AMP + H2O <=> 5-(5-Phospho-D-ribosylaminoformimino)-1-(5-phosphoribosyl)-imidazole-4-carboxamide (R04037, EC 3.5.4.19). Catalysed by phosphoribosyl-AMP cyclohydrolase: CACC_07955.
4. 5-(5-Phospho-D-ribosylaminoformimino)-1-(5-phosphoribosyl)-imidazole-4-carboxamide <=> N-(5'-Phospho-D-1'-ribulosylformimino)-5-amino-1-(5''-phospho-D-ribosyl)-4-imidazolecarboxamide (R04640, EC 5.3.1.16). Catalysed by phosphoribosyl isomerase A: hisA (CACC_07970).
5. N-(5'-Phospho-D-1'-ribulosylformimino)-5-amino-1-(5''-phospho-D-ribosyl)-4-imidazolecarboxamide <=> D-erythro-1-(Imidazol-4-yl)glycerol 3-phosphate. N-(5'-Phospho-D-1'-ribulosylformimino)-5-amino-1-(5''-phospho-D-ribosyl)-4-imidazolecarboxamide + L-Glutamine <=> D-erythro-1-(Imidazol-4-yl)glycerol 3-phosphate + 1-(5'-Phosphoribosyl)-5-amino-4-imidazolecarboxamide + L-Glutamate (R04558, EC 4.3.2.10). Catalysed by imidazole glycerol-phosphate synthase subunit HisF: hisF (CACC_07960); imidazole glycerol-phosphate synthase subunit HisH: hisH (CACC_07975).
6. D-erythro-1-(Imidazol-4-yl)glycerol 3-phosphate <=> 3-(Imidazol-4-yl)-2-oxopropyl phosphate. D-erythro-1-(Imidazol-4-yl)glycerol 3-phosphate <=> 3-(Imidazol-4-yl)-2-oxopropyl phosphate + H2O (R03457, EC 4.2.1.19). Catalysed by imidazoleglycerol-phosphate dehydratase: hisB (CACC_07990).
7. 3-(Imidazol-4-yl)-2-oxopropyl phosphate <=> L-Histidinol phosphate. L-Histidinol phosphate + 2-Oxoglutarate <=> 3-(Imidazol-4-yl)-2-oxopropyl phosphate + L-Glutamate (R03243, EC 2.6.1.9). Catalysed by histidinol-phosphate aminotransferase: pat1 (CACC_00525), pat2 (CACC_00760), hisC (CACC_07995).
8. L-Histidinol phosphate <=> L-Histidinol. L-Histidinol phosphate + H2O <=> L-Histidinol + Orthophosphate (R03013, EC 3.1.3.15). Catalysed by histidinol-phosphatase: hisN (CACC_03715).
9. L-Histidinol <=> L-Histidinal. L-Histidinol + NAD+ <=> L-Histidinal + NADH + H+ (R03012, EC 1.1.1.23). Catalysed by histidinol dehydrogenase: hisD (CACC_08000).
10. L-Histidinal <=> L-Histidine. L-Histidinal + H2O + NAD+ <=> L-Histidine + NADH + H+ (R01163, EC 1.1.1.23). Catalysed by histidinol dehydrogenase: hisD.

[Reaction sequence 8]
1. L-Aspartate <=> 4-Phospho-L-aspartate. ATP + L-Aspartate <=> ADP + 4-Phospho-L-aspartate (R00480, EC 2.7.2.4). Catalysed by aspartate kinase: lysC (CACC_01070).
2. 4-Phospho-L-aspartate <=> L-Aspartate 4-semialdehyde. L-Aspartate 4-semialdehyde + Orthophosphate + NADP+ <=> 4-Phospho-L-aspartate + NADPH + H+ (R02291, EC 1.2.1.11). Catalysed by aspartate-semialdehyde dehydrogenase: asd (CACC_01075).
3. L-Aspartate 4-semialdehyde <=> (2S,4S)-4-Hydroxy-2,3,4,5-tetrahydrodipicolinate. L-Aspartate 4-semialdehyde + Pyruvate <=> (2S,4S)-4-Hydroxy-2,3,4,5-tetrahydrodipicolinate + H2O (R10147, EC 4.3.3.7). Catalysed by 4-hydroxy-tetrahydrodipicolinate synthase: dapA1 (CACC_07495), dapA2 (CACC_10930).
4. (2S,4S)-4-Hydroxy-2,3,4,5-tetrahydrodipicolinate <=> 2,3,4,5-Tetrahydrodipicolinate. 2,3,4,5-Tetrahydrodipicolinate + NAD+ + H2O <=> (2S,4S)-4-Hydroxy-2,3,4,5-tetrahydrodipicolinate + NADH + H+ (R04198, EC 1.17.1.8). Catalysed by 4-hydroxy-tetrahydrodipicolinate reductase: dapB (CACC_07505). Alternatively: 2,3,4,5-Tetrahydrodipicolinate + NADP+ + H2O <=> (2S,4S)-4-Hydroxy-2,3,4,5-tetrahydrodipicolinate + NADPH + H+ (R04199, EC 1.17.1.8). Catalysed by 4-hydroxy-tetrahydrodipicolinate reductase: dapB.
5. 2,3,4,5-Tetrahydrodipicolinate <=> N-Succinyl-2-L-amino-6-oxoheptanedioate. Succinyl-CoA + 2,3,4,5-Tetrahydrodipicolinate + H2O <=> CoA + N-Succinyl-2-L-amino-6-oxoheptanedioate (R04365, EC 2.3.1.117). Catalysed by 2,3,4,5-tetrahydropyridine-2,6-dicarboxylate N-succinyltransferase: dapD (CACC_04885).
6. N-Succinyl-2-L-amino-6-oxoheptanedioate <=> N-Succinyl-LL-2,6-diaminoheptanedioate. N-Succinyl-LL-2,6-diaminoheptanedioate + 2-Oxoglutarate <=> N-Succinyl-2-L-amino-6-oxoheptanedioate + L-Glutamate (R04475, EC 2.6.1.17). Catalysed by acetylornithine/N-succinyldiaminopimelate aminotransferase: argD (CACC_05935).
7. N-Succinyl-LL-2,6-diaminoheptanedioate <=> LL-2,6-Diaminoheptanedioate. N-Succinyl-LL-2,6-diaminoheptanedioate + H2O <=> Succinate + LL-2,6-Diaminoheptanedioate (R02734, EC 3.5.1.18). Catalysed by succinyl-diaminopimelate desuccinylase: dapE2 (CACC_04895).
8. LL-2,6-Diaminoheptanedioate <=> meso-2,6-Diaminoheptanedioate (R02735, EC 5.1.1.7). Catalysed by diaminopimelate epimerase: dapF (CACC_07385).
9. meso-2,6-Diaminoheptanedioate <=> L-Lysine. meso-2,6-Diaminoheptanedioate <=> L-Lysine + CO2 (R00451, EC 4.1.1.20). Catalysed by diaminopimelate decarboxylase: lysA (CACC_05165).

[Reaction sequence 9]
1. Oxaloacetate <=> Phosphoenolpyruvate. GTP + Oxaloacetate <=> GDP + Phosphoenolpyruvate + CO2 (R00431, EC 4.1.1.32). Catalysed by phosphoenolpyruvate carboxykinase (GTP): pckG (CACC_10985). Alternatively: ITP + Oxaloacetate <=> IDP + Phosphoenolpyruvate + CO2 (R00726, EC 4.1.1.32). Catalysed by phosphoenolpyruvate carboxykinase (GTP): pckG.
2. Phosphoenolpyruvate <=> 2-Phospho-D-glycerate. Reaction R00658 (eno), as in step 9 of reaction sequence 6.
3. 2-Phospho-D-glycerate <=> 3-Phospho-D-glycerate. Reaction R01518 (gpmA), as in step 8 of reaction sequence 6.
4. 3-Phospho-D-glycerate <=> 3-Phospho-D-glyceroyl phosphate. Reaction R01512 (pgk), as in step 7 of reaction sequence 6.
5. 3-Phospho-D-glyceroyl phosphate <=> D-Glyceraldehyde 3-phosphate. Reaction R01061 (gap1, gap2), as in step 6 of reaction sequence 6.
6. D-Glyceraldehyde 3-phosphate <=> Glycerone phosphate. Reaction R01015 (tpiA), as in step 5 of reaction sequence 6.
7. Glycerone phosphate + D-Glyceraldehyde 3-phosphate <=> D-Fructose 1,6-bisphosphate. Reaction R01068 (fba), as in step 4 of reaction sequence 6.
8. D-Fructose 1,6-bisphosphate <=> D-Fructose 6-phosphate. D-Fructose 1,6-bisphosphate + H2O <=> D-Fructose 6-phosphate + Orthophosphate (R00762, EC 3.1.3.11). Catalysed by fructose-1,6-bisphosphatase II: glpX (CACC_04670).

[Reaction sequence 10 (genes listed for only part of it)]
1. L-Aspartate <=> 4-Phospho-L-aspartate. Reaction R00480 (lysC), as in step 1 of reaction sequence 8.
2. 4-Phospho-L-aspartate <=> L-Aspartate 4-semialdehyde. Reaction R02291 (asd), as in step 2 of reaction sequence 8.
3. L-Aspartate 4-semialdehyde <=> L-Homoserine. L-Homoserine + NAD+ <=> L-Aspartate 4-semialdehyde + NADH + H+ (R01773, EC 1.1.1.3). Catalysed by homoserine dehydrogenase: hom (CACC_05170). Alternatively: L-Homoserine + NADP+ <=> L-Aspartate 4-semialdehyde + NADPH + H+ (R01775, EC 1.1.1.3). Catalysed by homoserine dehydrogenase: hom.
4. L-Homoserine <=> O-Succinyl-L-homoserine. Succinyl-CoA + L-Homoserine <=> CoA + O-Succinyl-L-homoserine (R01777, EC 2.3.1.46). Catalysed by homoserine O-acetyltransferase/O-succinyltransferase: metX (CACC_02830).
5. O-Succinyl-L-homoserine <=> L-Cystathionine. O-Succinyl-L-homoserine + L-Cysteine <=> L-Cystathionine + Succinate (R03260, EC 2.5.1.48). Catalysed by cystathionine gamma-synthase: metB (CACC_09385).
6. From the product of step 3: L-Homoserine <=> O-Phospho-L-homoserine. ATP + L-Homoserine <=> ADP + O-Phospho-L-homoserine (R01771, EC 2.7.1.39). Catalysed by homoserine kinase: thrB (CACC_05175).
7. O-Phospho-L-homoserine <=> L-Cystathionine. Reaction R13363. No gene is listed for this step.
8. L-Cystathionine <=> L-Homocysteine. L-Cystathionine + H2O <=> L-Homocysteine + Ammonia + Pyruvate (R01286, EC 4.4.1.13). Catalysed by cysteine-S-conjugate beta-lyase: patB (CACC_08990).
9. L-Homocysteine <=> L-Methionine. 5-Methyltetrahydropteroyltri-L-glutamate + L-Homocysteine <=> Tetrahydropteroyltri-L-glutamate + L-Methionine (R04405, EC 2.1.1.14). Catalysed by 5-methyltetrahydropteroyltriglutamate--homocysteine methyltransferase: metE (CACC_00120).

[Reaction sequence 11]
1. D-Glyceraldehyde 3-phosphate + Pyruvate <=> 1-Deoxy-D-xylulose 5-phosphate. Pyruvate + D-Glyceraldehyde 3-phosphate <=> 1-Deoxy-D-xylulose 5-phosphate + CO2 (R05636, EC 2.2.1.7). Catalysed by 1-deoxy-D-xylulose-5-phosphate synthase: dxs (CACC_07170).
2. 1-Deoxy-D-xylulose 5-phosphate <=> 2-C-Methyl-D-erythritol 4-phosphate. 2-C-Methyl-D-erythritol 4-phosphate + NADP+ <=> 1-Deoxy-D-xylulose 5-phosphate + NADPH + H+ (R05688, EC 1.1.1.267). Catalysed by 1-deoxy-D-xylulose-5-phosphate reductoisomerase: dxr (CACC_07680).
3. 2-C-Methyl-D-erythritol 4-phosphate <=> 4-(Cytidine 5'-diphospho)-2-C-methyl-D-erythritol. 2-C-Methyl-D-erythritol 4-phosphate + CTP <=> 4-(Cytidine 5'-diphospho)-2-C-methyl-D-erythritol + Diphosphate (R05633, EC 2.7.7.60). Catalysed by 2-C-methyl-D-erythritol 4-phosphate cytidylyltransferase: ispD (CACC_10140).
4. 4-(Cytidine 5'-diphospho)-2-C-methyl-D-erythritol <=> 2-Phospho-4-(cytidine 5'-diphospho)-2-C-methyl-D-erythritol. 4-(Cytidine 5'-diphospho)-2-C-methyl-D-erythritol + ATP <=> 2-Phospho-4-(cytidine 5'-diphospho)-2-C-methyl-D-erythritol + ADP (R05634, EC 2.7.1.148). Catalysed by 4-diphosphocytidyl-2-C-methyl-D-erythritol kinase: ispE (CACC_04275).
5. 2-Phospho-4-(cytidine 5'-diphospho)-2-C-methyl-D-erythritol <=> 2-C-Methyl-D-erythritol 2,4-cyclodiphosphate. 2-Phospho-4-(cytidine 5'-diphospho)-2-C-methyl-D-erythritol <=> 2-C-Methyl-D-erythritol 2,4-cyclodiphosphate + CMP (R05637, EC 4.6.1.12). Catalysed by 2-C-methyl-D-erythritol 2,4-cyclodiphosphate synthase: ispF (CACC_10135).
6. 2-C-Methyl-D-erythritol 2,4-cyclodiphosphate <=> 1-Hydroxy-2-methyl-2-butenyl 4-diphosphate. 2-C-Methyl-D-erythritol 2,4-cyclodiphosphate + 2 Reduced ferredoxin <=> 1-Hydroxy-2-methyl-2-butenyl 4-diphosphate + H2O + 2 Oxidized ferredoxin (R08689, EC 1.17.7.1). Catalysed by (E)-4-hydroxy-3-methylbut-2-enyl-diphosphate synthase: ispG (CACC_07670). Alternatively: 1-Hydroxy-2-methyl-2-butenyl 4-diphosphate + H2O + Oxidized flavodoxin <=> 2-C-Methyl-D-erythritol 2,4-cyclodiphosphate + Reduced flavodoxin (R10859, EC 1.17.7.3). Catalysed by (E)-4-hydroxy-3-methylbut-2-enyl-diphosphate synthase: ispG.
7. 1-Hydroxy-2-methyl-2-butenyl 4-diphosphate <=> Isopentenyl diphosphate. 1-Hydroxy-2-methyl-2-butenyl 4-diphosphate + 2 Reduced ferredoxin + 2 H+ <=> Isopentenyl diphosphate + 2 Oxidized ferredoxin + H2O (R05884, EC 1.17.7.4). Catalysed by 4-hydroxy-3-methylbut-2-en-1-yl diphosphate reductase: ispH (CACC_04695).
8. Isopentenyl diphosphate <=> Dimethylallyl diphosphate (R01123, EC 5.3.3.2). Catalysed by isopentenyl-diphosphate Delta-isomerase: idi (CACC_08975).

[Reaction sequence 12]
1. L-Glutamyl-tRNA(Glu) <=> (S)-4-Amino-5-oxopentanoate. L-Glutamyl-tRNA(Glu) + NADPH + H+ <=> (S)-4-Amino-5-oxopentanoate + tRNA(Glu) + NADP+ (R04109, EC 1.2.1.70). Catalysed by glutamyl-tRNA reductase: hemA (CACC_01790).
2. (S)-4-Amino-5-oxopentanoate <=> 5-Aminolevulinate. 5-Aminolevulinate <=> (S)-4-Amino-5-oxopentanoate (R02272, EC 5.4.3.8). Catalysed by glutamate-1-semialdehyde 2,1-aminomutase: hemL2 (CACC_01840).
3. 5-Aminolevulinate <=> Porphobilinogen. 2 5-Aminolevulinate <=> Porphobilinogen + 2 H2O (R00036, EC 4.2.1.24). Catalysed by porphobilinogen synthase: hemB (CACC_01805).
4. Porphobilinogen <=> Hydroxymethylbilane. 4 Porphobilinogen + H2O <=> Hydroxymethylbilane + 4 Ammonia (R00084, EC 2.5.1.61). Catalysed by hydroxymethylbilane synthase: hemC (CACC_01795).
5. Hydroxymethylbilane <=> Uroporphyrinogen III. Hydroxymethylbilane <=> Uroporphyrinogen III + H2O (R03165, EC 4.2.1.75). Catalysed by uroporphyrinogen III methyltransferase / synthase: nasF (CACC_01800).
6. Uroporphyrinogen III <=> Coproporphyrinogen III. Uroporphyrinogen III <=> Coproporphyrinogen III + 4 CO2 (R03197, EC 4.1.1.37). Catalysed by uroporphyrinogen decarboxylase: hemE (CACC_01820).

Name of this pathway: Metabolic pathways - Corynebacterium accolens
KEGG pathway cacc01100
Class: Pathway map
